Lipids in an organism or community that the file does not name
Subsystem of G3M19 (sirno/niche_expansion_data), a genome-scale metabolic model of an organism or community that the file does not name. It holds 6 reactions and 7 genes.
The model file names no subsystems; reactions are grouped by the subsystem or pathway that their identifiers have in BiGG, VMH, KEGG or MetaCyc, so a group may be only a fragment of its pathway.

1. Acetyl CoA C acyltransferase  decanoyl CoA, EC 2.3.1.16
   Acetyl-CoA + Decanoyl CoA <=> 3-Oxododecanoyl-CoA + Coenzyme A  (cytosol)

2. Acetyl CoA C acyltransferase  dodecanoyl CoA
   Acetyl-CoA + Dodecanoyl CoA n C120CoA <=> 3-Oxotetradecanoyl-CoA + Coenzyme A  (cytosol)

3. Acyl CoA dehydrogenase  2 methylbutnoyl CoA, EC 1.3.99.2
   O2 + 2 2-Methylbutanoyl-CoA => 2 H2O + 2 Trans-2-Methylbut-2-enoyl-CoA  (cytosol)
   Genes: SEED_fig_6666666_304746_peg_1471

4. Acyl CoA dehydrogenase  decanoyl CoA, EC 1.1.1, 1.3.99.3
   Nicotinamide adenine dinucleotide + Decanoyl CoA <=> Trans-Dec-2-enoyl-CoA + H+ + Nicotinamide adenine dinucleotide - reduced  (cytosol)
   Genes: SEED_fig_6666666_304746_peg_1471

5. Acyl CoA dehydrogenase  dodecanoyl CoA
   Nicotinamide adenine dinucleotide + Dodecanoyl CoA n C120CoA <=> H+ + Nicotinamide adenine dinucleotide - reduced + Trans Dodec 2 enoyl CoA  (cytosol)
   Genes: SEED_fig_6666666_304746_peg_1471

6. B-ketoacyl synthetase (n-C14:0), EC 2.3.1.41
   Acetyl-CoA + 17 H+ + 6 Malonyl-CoA + 12 Nicotinamide adenine dinucleotide phosphate - reduced => 6 CO2 + 7 Coenzyme A + 5 H2O + 12 Nicotinamide adenine dinucleotide phosphate + Tetradecanoate (n-C14:0)  (cytosol)
   Genes: (SEED_fig_6666666_304746_peg_2222 and SEED_fig_6666666_304746_peg_979) or (SEED_fig_6666666_304746_peg_2491 and SEED_fig_6666666_304746_peg_2493 and SEED_fig_6666666_304746_peg_2494) or (SEED_fig_6666666_304746_peg_2222 and SEED_fig_6666666_304746_peg_2491 and SEED_fig_6666666_304746_peg_2493 and SEED_fig_6666666_304746_peg_2494 and SEED_fig_6666666_304746_peg_3180)

Genes: SEED_fig_6666666_304746_peg_1471, SEED_fig_6666666_304746_peg_2222, SEED_fig_6666666_304746_peg_979, SEED_fig_6666666_304746_peg_2491, SEED_fig_6666666_304746_peg_2493, SEED_fig_6666666_304746_peg_2494, SEED_fig_6666666_304746_peg_3180